Generated by homology with MetaCyc database (JunGeng/Microbiota-D3): sucrose biosynthesis II
Organism: Bacteroides xylanisolvens
3 reactions and 6 genes.

reaction | equation | compartment | EC | gene rule | PMID
glucokinase;alpha-D-glucopyranose 6-kinase;ATP:D-glucose 6-phosphotransferase;hexokinase | ATP + D-Glucose -> ADP + D-glucose-6-phosphate + H+ | system | 2.7.1.1, 2.7.1.2 | INE92_RS20545 or WP_008026640.1 or WP_141408776.1 or WP_141409035.1 | -
phosphoglucomutase;alpha-phosphoglucomutase | alpha-D-glucopyranose 1-phosphate <-> D-glucose-6-phosphate | system | 5.4.2.2 | INE92_RS10735 | -
phosphohexose isomerase;phosphoglucose isomerase;glucose-6-phosphate isomerase;Glucose-6-phosphate isomerase;glucose 6-phosphate isomerase | D-glucose-6-phosphate <-> beta-D-fructofuranose 6-phosphate | system | 5.3.1.9 | WP_004299377.1 | -